Organism: Homo sapiens
Category: Metabolite Pathway / Metabolic

Summary
A triglyceride (TG, triacylglycerol, TAG, or triacylglyceride) is an ester derived from glycerol and three fatty acids. Triglycerides are the main constituents of body fat in humans and other animals, as well as vegetable fat. They are also present in the blood to enable the bidirectional transference of adipose fat and blood glucose from the liver, and are a major component of human skin oils. (Wikipedia) De novo biosynthesis of triglycerides is also known as the phosphatidic acid pathway, and it is mainly associated with the liver and adipose tissue. All membrane-localized enzymes are coloured dark green in the image. First, dihydroxyacetone phosphate (or glycerone phosphate) from glycolysis is used by the cytosolic enzyme glycerol-3-phosphate dehydrogenase [NAD(+)] to synthesize sn-glycerol 3-phosphate. Second, the mitochondrial outer membrane enzyme glycerol-3-phosphate acyltransferase esterifies an acyl-group to the sn-1 position of sn-glycerol 3-phosphate to form 1-acyl-sn-glycerol 3-phosphate (lysophosphatidic acid or LPA). The next three steps are localized to the endoplasmic reticulum membrane. The enzyme 1-acyl-sn-glycerol-3-phosphate acyltransferase converts LPA into phosphatidic acid (1,2-diacyl-sn-glycerol 3-phosphate) by esterifying an acyl-group to the sn-2 position of the glycerol backbone. Next, magnesium-dependent phosphatidate phosphatase catalyzes the conversion of phosphatidic acid into diacylglycerol. Last, the enzyme diacylglycerol O-acyltransferase synthesizes triacylglycerol from diacylglycerol and a fatty acyl-CoA.

Reactions and transport
1. NADH + Dihydroxyacetone phosphate + Hydrogen Ion => NAD + Glycerol 3-phosphate; catalysed by Glycerol-3-phosphate dehydrogenase [NAD(+)], cytoplasmic (GPD1)
2. Decanoyl-CoA + Glycerol 3-phosphate => Coenzyme A + LPA(10:0/0:0); catalysed by Glycerol-3-phosphate acyltransferase 1, mitochondrial (GPAM)
3. Lauroyl-CoA + LPA(10:0/0:0) => Coenzyme A + PA(10:0/12:0); catalysed by 1-acyl-sn-glycerol-3-phosphate acyltransferase alpha (AGPAT1)
4. PA(10:0/12:0) + Water => DG(10:0/12:0/0:0) + Phosphate; catalysed by Phosphatidate phosphatase LPIN1 (LPIN1)
5. DG(10:0/12:0/0:0) + Isodocosanoyl-CoA => Coenzyme A + TG(10:0/12:0/i-22:0); catalysed by Diacylglycerol O-acyltransferase 1 (DGAT1)

Linked pathways
Glycolysis via Dihydroxyacetone phosphate

Proteins
Glycerol-3-phosphate acyltransferase 1, mitochondrial (GPAM, Q9HCL2); Glycerol-3-phosphate dehydrogenase [NAD(+)], cytoplasmic (GPD1, P21695); 1-acyl-sn-glycerol-3-phosphate acyltransferase alpha (AGPAT1, Q99943); Diacylglycerol O-acyltransferase 1 (DGAT1, O75907); Phosphatidate phosphatase LPIN1 (LPIN1, Q14693)

Metabolites
Coenzyme A; DG(10:0/12:0/0:0); Decanoyl-CoA; Dihydroxyacetone phosphate; Glycerol 3-phosphate; Hydrogen Ion; Isodocosanoyl-CoA; LPA(10:0/0:0); Lauroyl-CoA; NAD; NADH; PA(10:0/12:0); Phosphate; TG(10:0/12:0/i-22:0); Water

References
PMID 18238778, PMID 21873652, PMID 16214399, PMID 8944226, PMID 24549054, PMID 7772607, PMID 14702039, PMID 17974005

Pathway: De Novo Triacylglycerol Biosynthesis TG(10:0/12:0/i-22:0) (SMP0031733, PW032632)